1056 (emmaatlls/git_repository_emma): Aromatic Compounds Degradation, Gallic acid Metabolism
Organism: an organism or community that the file does not name
4 reactions and 3 genes.
The model file names no subsystems; reactions are grouped by the subsystem or pathway that their identifiers have in BiGG, VMH, KEGG or MetaCyc, so a group may be only a fragment of its pathway.

reaction | equation | compartment | EC | gene rule | PMID
Gallic acid dioxygenase | Gallic acid + O2 -> 2 H+ + 4-oxalomesaconate (keto form) | cytosol | - | LGNGDG_00026 | -
4 oxalmesaconate isomerase | 4-oxalomesaconate (keto form) <-> 4-Carboxy-2-hydroxyhexa-2,4-dienedioate | cytosol | 5.3.3.10 | LGNGDG_02627 | -
4 oxalmesaconate hydratase | H2O + 4-Carboxy-2-hydroxyhexa-2,4-dienedioate -> 4-oxalcitromalate | cytosol | 4.2.1.80 | - | -
4 oxalcitromalate aldolase | 4-oxalcitromalate -> Oxaloacetate + Pyruvate | cytosol | 4.1.3.17 | LGNGDG_00024 | -

Genes: LGNGDG_00026, LGNGDG_00024, LGNGDG_02627